UDP-N-acetyl-D-glucosamine biosynthesis I in an organism or community that the file does not name
Subsystem of iMb5G_B1 (SBRG/bigg_models_data), a genome-scale metabolic model of an organism or community that the file does not name. It holds 4 reactions and 3 genes.

1. glutamine-fructose-6-phosphate transaminase (GF6PTA), EC 2.6.1.16
   D-fructose 6-phosphate + L-glutamine → L-glutamate + D-glucosamine 6-phosphate  (cytoplasm)
   Genes: METBU_RS0113070

2. phosphoglucosamine mutase (PGAMT), EC 5.4.2.10
   D-glucosamine 6-phosphate → D-glucosamine 1-phosphate  (cytoplasm)
   Genes: METBU_RS0105775

3. glucosamine-1-phosphate n-acetyltransferase (G1PACT), EC 2.3.1.157
   acetyl-CoA + D-glucosamine 1-phosphate → H+ + CoA + N-acetyl-alpha-D-glucosamine 1-phosphate  (cytoplasm)
   Genes: METBU_RS0113075

4. udp-n-acetylglucosamine diphosphorylase (UAGDP), EC 2.7.7.23
   H+ + UTP + N-acetyl-alpha-D-glucosamine 1-phosphate → diphosphate + UDP-N-acetyl-alpha-D-glucosamine  (cytoplasm)
   Genes: METBU_RS0113075